One subsystem of blankName (saracardoso/Metabolic_Models), a genome-scale metabolic model of Homo sapiens: 29 reactions and 29 genes.

- ribose-5-phosphate ⇌ ribulose-5-phosphate in the endoplasmic reticulum. MAR04351 (EC 5.3.1.6), encoded by RPIA. PMID 14690456, 14988808, 15234337, 2843500. KEGG R01056; MetaNetX MNXR104084, MNXR106809.
- ribose-1-phosphate ⇌ ribose-5-phosphate in the cytosol. MAR04354 (EC 5.4.2.2, 5.4.2.7), encoded by PGM1 or PGM2. PMID 14953458, 3023765, 5769188, 8050998. KEGG R01057; MetaNetX MNXR103115, MNXR106810.
- ATP + ribose-5-phosphate → AMP + H+ + PRPP in the cytosol. MAR04052 (EC 2.7.6.1), encoded by PRPS2 or PRPS1 or PRPS1L1. PMID 11101685, 7572345. KEGG R01049; MetaNetX MNXR103215, MNXR106802.
- ADP + H+ + ribose-5-phosphate ⇌ ATP + ribose in the cytosol. MAR04350 (EC 2.7.1.15), encoded by BABAM2 or RBKS. PMID 13295274, 17618002. KEGG R01051; MetaNetX MNXR103431, MNXR106804.
- H+ + NADH + ribose ⇌ NAD+ + ribitol in the cytosol. MAR04841 (EC 1.2.1.5), encoded by ALDH3B1 or ALDH3A1 or ALDH3B2 or ALDH1A3. PMID 15234337. MetaNetX MNXR105388.
- ribose-5-phosphate ⇌ ribulose-5-phosphate in the cytosol. MAR04352 (EC 5.3.1.6), encoded by RPIA. PMID 14690456, 14988808, 15234337, 2843500. KEGG R01056; MetaNetX MNXR104084, MNXR106809.
- 2 ribulose-5-phosphate ⇌ 2 D-xylulose-5-phosphate in the cytosol. Ribulose 5-Phosphate 3-Epimerase (EC 5.1.3.1), encoded by RPE. PMID 4382012, 13575411.
- D-xylulose-5-phosphate + erythrose-4-phosphate ⇌ fructose-6-phosphate + GAP in the cytosol. MAR04404 (EC 2.2.1.1), encoded by TKTL1 or TKTL2 or TKT. PMID 234468, 2495942, 2843500, 3089282, 5141430, 7115375, 7154948, 9924800. KEGG R01067; MetaNetX MNXR104869, MNXR106812.
- GAP + sedoheptulose-7-phosphate ⇌ erythrose-4-phosphate + fructose-6-phosphate in the cytosol. MAR04565 (EC 2.2.1.2), encoded by TALDO1. PMID 8549825. KEGG R08575; MetaNetX MNXR104715.
- 2-deoxy-D-ribose-5-phosphate ⇌ acetaldehyde + GAP in the cytosol. MAR04398 (EC 4.1.2.4), encoded by DERA. PMID 4989681, 9226884. KEGG R01066; MetaNetX MNXR97787.
- D-xylulose-5-phosphate + ribose-5-phosphate ⇌ GAP + sedoheptulose-7-phosphate in the cytosol. MAR04501 (EC 2.2.1.1), encoded by TKTL1 or TKTL2 or TKT. PMID 13385248, 2495942. KEGG R01641; MetaNetX MNXR104868, MNXR107105.
- D-xylulose-5-phosphate → ribulose-5-phosphate in the cytosol. MAR04477 (EC 5.1.3.1), encoded by RPE or RPEL1. PMID 15234337, 234468, 2843500. KEGG R01529; MetaNetX MNXR104083. Closed in the default model.
- ADP + H+ + sedoheptulose-1,7-bisphosphate → ATP + sedoheptulose-7-phosphate in the cytosol. MAR04567 (EC 2.7.1.11), encoded by PFKP or PFKL or PFKM. PMID 4084320, 4272358. KEGG R01843; MetaNetX MNXR102510, MNXR105338. Closed in the default model.
- H+ + sedoheptulose-1,7-bisphosphate + UDP → sedoheptulose-7-phosphate + UTP in the cytosol. MAR04568 (EC 2.7.1.11), encoded by PFKP or PFKL or PFKM. PMID 11945275. MetaNetX MNXR105339. Closed in the default model.
- 2-deoxy-D-ribose-1-phosphate ⇌ 2-deoxy-D-ribose-5-phosphate in the cytosol. MAR04710 (EC 5.4.2.7), encoded by PGM2 or ST20. PMID 3023765. KEGG R02749; MetaNetX MNXR103116.
- ATP + deoxyribose → 2-deoxy-D-ribose-5-phosphate + ADP + H+ in the cytosol. MAR08074 (EC 2.7.1.15), encoded by BABAM2 or RBKS. KEGG R02750; MetaNetX MNXR97787. Closed in the default model.
- NAD+ + D-Arabitol ⇌ H+ + L-xylulose + NADH in the cytosol. L-Arabinitol 4-Dehydrogenase (EC 3.1.1.4), no gene assigned. PMID 16435225.
- H2O + Glycyl-Phenylalanine → glycine + phenylalanine in the cytosol. Hydrolysis of Glycylphenylalanine, no gene assigned. MetaNetX MNXR100357. Closed in the default model.
- glucose-6-phosphate + NADP+ → glucono-1,5-lactone-6-phosphate + H+ + NADPH in the endoplasmic reticulum. MAR04304 (EC 1.1.1.49), encoded by G6PD. PMID 15774558, 16756494, 2753047, 4169027. KEGG R00835; MetaNetX MNXR99907.
- glucono-1,5-lactone-6-phosphate + H2O → 6-phospho-D-gluconate + H+ in the endoplasmic reticulum. MAR04623 (EC 3.1.1.31), encoded by H6PD or PGLS. PMID 3858849, 3932573, 6852020, 971315. KEGG R02035; MetaNetX MNXR102539. Closed in the default model.
- 6-phospho-D-gluconate + NADP+ → CO2 + NADPH + ribulose-5-phosphate in the endoplasmic reticulum. MAR04473 (EC 1.1.1.44), encoded by PGD. PMID 12398160, 1504088, 15558954, 16756494, 2753047, 3943305, 6212636, 7194116, 7225115, 7623792. Rhea 10117, 10116; KEGG R01528; MetaNetX MNXR100389.
- glucono-1,5-lactone-6-phosphate + H+ + NADH ⇌ glucose-6-phosphate + NAD+ in the endoplasmic reticulum. MAR08653 (EC 3.1.1.31), encoded by H6PD or PGLS. KEGG R10520; MetaNetX MNXR99907.
- glucono-1,5-lactone-6-phosphate + H+ + NADPH ⇌ glucose-6-phosphate + NADP+ in the cytosol. MAR04306 (EC 1.1.1.49), encoded by G6PD. PMID 15774558, 16756494, 2753047, 4169027. KEGG R00835; MetaNetX MNXR99907.
- 3 glucose-6-phosphate + 3 NADP+ → 3 glucono-1,5-lactone-6-phosphate + 3 H+ + 3 NADPH in the cytosol. Glucose 6-Phosphate Dehydrogenase, encoded by G6PD. PMID 4382012, 13575411.
- glucono-1,5-lactone-6-phosphate + H2O → 6-phospho-D-gluconate + H+ in the cytosol. MAR04625 (EC 3.1.1.31), encoded by H6PD or PGLS. PMID 3858849, 3932573, 6852020, 971315. KEGG R02035; MetaNetX MNXR102539. Closed in the default model.
- 6-phospho-D-gluconate + NADP+ → CO2 + NADPH + ribulose-5-phosphate in the cytosol. MAR04474 (EC 1.1.1.44), encoded by PGD. PMID 12398160, 1504088, 15558954, 16756494, 2753047, 3943305, 6212636, 7194116, 7225115, 7623792. Rhea 10117, 10116; KEGG R01528; MetaNetX MNXR100389.
- 6-phospho-D-gluconate + ADP + H+ ⇌ ATP + D-gluconic acid in the cytosol. MAR04476 (EC 2.3.1.57), encoded by SAT1 or SAT2. PMID 10978316. KEGG R01737; MetaNetX MNXR100390.
- 3 6-phospho-D-gluconate + 3 NADP+ → 3 CO2 + 3 NADPH + 3 ribulose-5-phosphate in the cytosol. Phosphogluconate Dehydrogenase (EC 1.1.1.44), encoded by PGD. PMID 4382012, 13575411.
- 3 glucono-1,5-lactone-6-phosphate + 3 H2O → 3 6-phospho-D-gluconate + 3 H+ in the cytosol. 6-Phosphogluconolactonase (EC 3.1.1.31), encoded by PGLS. PMID 4382012, 13575411.

Subsystem: Pentose phosphate pathway